GCA_040096145.1 (dienerlab/2026_strain_course): L-glutamate degradation II
Organism: an organism or community that the file does not name
8 reactions and 7 genes.

reaction | equation | compartment | EC | gene rule | PMID
rxn00260_c0: L-Aspartate:2-oxoglutarate aminotransferase | 2-Oxoglutarate + L-Aspartate ⇌ L-Glutamate + Oxaloacetate | cytosol | 2.6.1.1, 2.6.1.57, 2.6.1.27 | JBBMFH010000002_1_30 or JBBMFH010000024_1_46 or JBBMFH010000030_1_14 | -
rxn00493_c0: L-Phenylalanine:2-oxoglutarate aminotransferase | 2-Oxoglutarate + L-Phenylalanine ⇌ L-Glutamate + Phenylpyruvate | cytosol | 2.6.1.1, 2.6.1.57, 2.6.1.27 | JBBMFH010000002_1_30 or JBBMFH010000024_1_46 or JBBMFH010000030_1_14 | -
rxn00527_c0: L-Tyrosine:2-oxoglutarate aminotransferase | 2-Oxoglutarate + L-Tyrosine ⇌ L-Glutamate + p-hydroxyphenylpyruvate | cytosol | 2.6.1.1, 2.6.1.57, 2.6.1.27 | JBBMFH010000002_1_30 or JBBMFH010000024_1_46 or JBBMFH010000030_1_14 | -
rxn00647_c0: L-Cysteine:2-oxoglutarate aminotransferase | 2-Oxoglutarate + L-Cysteine ⇌ L-Glutamate + Mercaptopyruvate | cytosol | 2.6.1.1, 2.6.1.57, 2.6.1.27 | JBBMFH010000002_1_30 or JBBMFH010000024_1_46 or JBBMFH010000030_1_14 | -
rxn01757_c0: L-Cysteate:2-oxoglutarate aminotransferase | 2-Oxoglutarate + L-Cysteate ⇌ L-Glutamate + 3-Sulfopyruvate | cytosol | 2.6.1.1, 2.6.1.57, 2.6.1.27 | JBBMFH010000002_1_30 or JBBMFH010000024_1_46 or JBBMFH010000030_1_14 | -
rxn01906_c0: 3-Sulfino-L-alanine:2-oxoglutarate aminotransferase | 2-Oxoglutarate + 3-Sulfinoalanine ⇌ L-Glutamate + 3-Sulfinopyruvate | cytosol | 2.6.1.1, 2.6.1.57, 2.6.1.27 | JBBMFH010000002_1_30 or JBBMFH010000024_1_46 or JBBMFH010000030_1_14 | -
rxn15507_c0: L-erythro-4-Hydroxyglutamate:2-oxoglutarate aminotransferase | 2-Oxoglutarate + (2S,4R)-2-amino-4-hydroxypentanedioate ⇌ L-Glutamate + (2R)-2-hydroxy-4-oxopentanedioate | cytosol | 2.6.1.1, 2.6.1.57, 2.6.1.27 | JBBMFH010000002_1_30 or JBBMFH010000024_1_46 or JBBMFH010000030_1_14 | -
rxn00347_c0: L-Aspartate ammonia-lyase | L-Aspartate → NH3 + Fumarate | cytosol | 4.3.1.1 | JBBMFH010000001_1_136 or JBBMFH010000004_1_222 or JBBMFH010000004_1_57 or JBBMFH010000010_1_133 | -